Butanoate metabolism in an organism or community that the file does not name
Subsystem of S12_minglc_871_04-11-2021 (andreas-wagner-uzh/community-assembly-2022), a genome-scale metabolic model of an organism or community that the file does not name. It holds 4 reactions.
The model file names no subsystems; reactions are grouped by the subsystem or pathway that their identifiers have in BiGG, VMH, KEGG or MetaCyc, so a group may be only a fragment of its pathway.

reaction | equation | compartment | EC | gene rule | PMID
(S,S)-Butane-2,3-diol:NAD+ oxidoreductase | NADH + H+ + ACTN → NAD + (S,S)-2,3-Butanediol | cytosol | - | - | -
(S,S)-Butane-2,3-diol:NAD+ oxidoreductase | NAD + (S,S)-2,3-Butanediol ⇌ NADH + H+ + ACTN | cytosol | - | - | -
2-Hydroxyglutarate:(acceptor) 2-oxidoreductase | 2-Oxoglutarate + fadh2 → FAD + 2-Hydroxyglutarate | cytosol | - | - | -
rxn02527 | NADH + H+ + btal ⇌ NAD + n-Butanol | cytosol | - | - | -